One subsystem of AGORA2 Bacillus atrophaeus BACI051 N, a genome-scale metabolic model of Bacillus atrophaeus BACI051 N, version 2.01: 17 reactions and 22 genes.

1. L-aspartate oxidase, EC 1.4.3.16
   L-aspartate + Fumarate -> H+ + Iminoaspartate + Succinate  (cytosol)

2. quinolinate synthase, EC 4.1.99.-
   Dihydroxyacetone phosphate + Iminoaspartate -> 2 H2O + phosphate + quinolinate(2-)  (cytosol)
   Genes: 876283.3.4104.peg

3. Nicotinate-Nucleotide Diphosphorylase (Carboxylating), EC 2.4.2.19
   2 H+ + 5-Phospho-alpha-D-ribose 1-diphosphate + quinolinate(2-) -> CO2 + Nicotinate D-ribonucleotide + Diphosphate  (cytosol)
   Genes: 876283.3.4103.peg

4. Nicotinate-Nucleotide Adenylyltransferase, EC 2.7.7.1, 2.7.7.18
   ATP + H+ + Nicotinate D-ribonucleotide -> Deamino-NAD+ + Diphosphate  (cytosol)
   Genes: 876283.3.3304.peg

5. NAD synthase (nh3), EC 6.3.1.5, 6.3.5.1
   ATP + Deamino-NAD+ + Ammonium -> AMP + H+ + NAD+ + Diphosphate  (cytosol)
   Genes: 876283.3.1027.peg

6. Nicotinate-nucleotide dimethylbenzimidazole phosphoribosyltransferase, EC 2.4.2.21
   5,6-Dimethylbenzimidazole + Nicotinate D-ribonucleotide -> N1-(5-Phospho-alpha-D-ribosyl)-5,6-dimethylbenzimidazole + H+ + Nicotinate  (cytosol)

7. NAPRTase, EC 2.4.2.11
   H+ + Nicotinate + 5-Phospho-alpha-D-ribose 1-diphosphate -> Nicotinate D-ribonucleotide + Diphosphate  (cytosol)
   Genes: BAC51N_RS07300 or WP_003327146.1

8. Nicotinate D-Ribonucleotide Phosphohydrolase, EC 3.1.3.-, 3.1.3.5
   H2O + Nicotinate D-ribonucleotide -> Nicotinate D-ribonucleoside + phosphate  (cytosol)
   Genes: BAC51N_RS00150 or BAC51N_RS05380

9. nucleotide phosphatase, EC 2.4.2.1
   H+ + Nicotinate + alpha-D-Ribose 1-phosphate <-> Nicotinate D-ribonucleoside + phosphate  (cytosol)
   Genes: (BAC51N_RS12365 or BAC51N_RS17035 or BAC51N_RS10615) or (WP_003325759.1 or WP_003325570.1)

10. Nicotinamide-D-Ribonucleotide Amidohydrolase, EC 3.5.1.42
   H2O + NMN <-> Ammonium + Nicotinate D-ribonucleotide  (cytosol)
   Genes: WP_003327891.1 or BAC51N_RS10515

11. L-aspartate oxidase, EC 1.4.3.16
   L-aspartate + O2 -> Hydrogen peroxide + H+ + Iminoaspartate  (cytosol)
   Genes: 876283.3.4102.peg

12. NAD Kinase, EC 2.7.1.23
   ATP + NAD+ -> ADP + H+ + NADP+  (cytosol)
   Genes: BAC51N_RS03440 or AAHT65_RS13110 or WP_003325075.1

13. NAD kinase (dTTP), EC 2.7.1.23
   dTTP + NAD+ -> dTDP + H+ + NADP+  (cytosol)
   Genes: WP_003325075.1 or AAHT65_RS13110 or BAC51N_RS03440

14. nicotinamide-nucleotide adenylyltransferase, EC 2.7.7.1, 2.7.7.18
   ATP + H+ + NMN -> NAD+ + Diphosphate  (cytosol)
   Genes: BAC51N_RS15750

15. NMN phosphatase, EC 3.1.3.2
   ADP + H+ + NMN -> ATP + N-Ribosylnicotinamide  (cytosol)
   Genes: BAC51N_RS01845

16. Purine-Nucleoside Phosphorylase, EC 2.4.2.-, 2.4.2.1
   phosphate + N-Ribosylnicotinamide <-> H+ + Nicotinamide + alpha-D-Ribose 1-phosphate  (cytosol)
   Genes: (BAC51N_RS12365 or BAC51N_RS17035 or BAC51N_RS10615) or BAC51N_RS17035 or (WP_003325759.1 or WP_003325570.1)

17. nicotinamidase, EC 3.5.1.19
   H2O + Nicotinamide -> Nicotinate + Ammonium  (cytosol)
   Genes: BAC51N_RS07305

Subsystem: NAD metabolism